# Teichoic acid biosynthesis - Sphingopyxis sp. MG
KEGG pathway spho00552
Organism: Sphingopyxis sp. MG (Prokaryotes > Bacteria > Alphaproteobacteria > Sphingopyxis)
Genes are placed on KEGG's reference pathway by orthology. The organism may not use every step.
Class: Metabolism > Glycan biosynthesis and metabolism

## Reactions
  di-trans,poly-cis-Undecaprenyl diphosphate => di-trans,poly-cis-Undecaprenyl phosphate. di-trans,poly-cis-Undecaprenyl diphosphate + H2O <=> di-trans,poly-cis-Undecaprenyl phosphate + Orthophosphate (R05627, EC 3.6.1.27). Catalysed by undecaprenyl-diphosphatase: C3E99_04385.
